One subsystem of 1056_or_mb1_mdr_rdr_dp_mb2_lib_bz_fix (JorgeAEP/JorgeEspejel_MasterThesis), a genome-scale metabolic model of an organism or community that the file does not name: 133 reactions and 12 genes.
The model file names no subsystems; reactions are grouped by the subsystem or pathway that their identifiers have in BiGG, VMH, KEGG or MetaCyc, so a group may be only a fragment of its pathway.

1. Acyl CoA dehydrogenase  acyl CoA dehydrogenase  oleicyl CoA   C181d9
   FAD + Octadecenoyl-CoA (n-C18:1CoA) <=> FADH2 + Trans cis octadeca 2 9 dienoyl CoA  (cytosol)

2. 3 hydroxyacyl CoA dehydratase  3 hydroxy  9Z  octadecenyl CoA
   S 3 hydroxy 9Z octadecenyl CoA <=> H2O + Trans cis octadeca 2 9 dienoyl CoA  (cytosol)
   Genes: LGNGDG_02544

3. 3 hydroxyacyl CoA dehydratase  3 hydroxy 6 acetylthiohexanoyl CoA
   6 acetylthiohex 2 enoyl CoA + H2O <=> 3 Hydroxy 6 acetylthiohexanoyl CoA  (cytosol)
   Genes: LGNGDG_02544

4. 3 hydroxyacyl CoA dehydrogenase  3 oxo 6acetylthiohexanoyl CoA
   3 Hydroxy 6 acetylthiohexanoyl CoA + NAD+ => 3 Oxo 6 acetylthiohexanoyl CoA + H+ + NADH  (cytosol)
   Genes: LGNGDG_00532

5. Acetyl CoA C acyltransferase  3 oxo 6 acetylthiohexanoyl CoA
   3 Oxo 6 acetylthiohexanoyl CoA + CoA => 4 Acetylthiobutanoyl CoA + Acetyl-CoA  (cytosol)
   Genes: LGNGDG_02490

6. Acyl CoA dehydrogenase  4 acetylthiobutanoyl CoA
   FAD + 4 Acetylthiobutanoyl CoA <=> FADH2 + 4 acetylthiobut 2 enoyl CoA  (cytosol)

7. 3 hydroxyacyl CoA dehydratase  3 hydroxy 4 acetylthiobutanoyl CoA
   4 acetylthiobut 2 enoyl CoA + H2O <=> 3 Hydroxy 4 acetylthiobutanyl CoA  (cytosol)
   Genes: LGNGDG_02544

8. Fatty acid synthase  n C80   lumped reaction, EC 2.3.1.85
   Acetyl-CoA + 8 H+ + 3 Malonyl CoA + 6 NADPH => 3 CO2 + 4 CoA + 2 H2O + 6 NADP+ + Octanoate (n-C8:0)  (cytosol)
   Genes: LGNGDG_01274 or LGNGDG_02418
   MetaNetX MNXR99416

9. Fatty acid synthase  n C100, EC 2.3.1.85
   3 H+ + Malonyl CoA + 2 NADPH + Octanoate (n-C8:0) => CO2 + CoA + Decanoate (n-C10:0) + H2O + 2 NADP+  (cytosol)
   Genes: LGNGDG_01274 or LGNGDG_02418
   MetaNetX MNXR99382

10. Fatty acid synthase  n C120, EC 2.3.1.85
   Decanoate (n-C10:0) + 3 H+ + Malonyl CoA + 2 NADPH => CO2 + CoA + Dodecanoate (n-C12:0) + H2O + 2 NADP+  (cytosol)
   Genes: LGNGDG_01274 or LGNGDG_02418
   MetaNetX MNXR99386

11. Fatty acid synthase  n C140, EC 2.3.1.85
   Dodecanoate (n-C12:0) + 3 H+ + Malonyl CoA + 2 NADPH => CO2 + CoA + H2O + 2 NADP+ + Tetradecanoate (n-C14:0)  (cytosol)
   Genes: LGNGDG_01274 or LGNGDG_02418
   MetaNetX MNXR99390

12. Fatty acid oxidation (tetradecanoate)
   ATP + 7 CoA + 6 FAD + 6 H2O + 6 NAD+ + Tetradecanoate (n-C14:0) => 7 Acetyl-CoA + AMP + 6 FADH2 + 6 H+ + 6 NADH + Diphosphate  (cytosol)
   Genes: LGNGDG_02676
   MetaNetX MNXR99245

13. Fatty acid synthase  n C160, EC 2.3.1.85
   3 H+ + Malonyl CoA + 2 NADPH + Tetradecanoate (n-C14:0) => CO2 + CoA + H2O + Hexadecanoate (n-C16:0) + 2 NADP+  (cytosol)
   Genes: LGNGDG_01274 or LGNGDG_02418
   MetaNetX MNXR99396

14. Fatty acid oxidation (n-C16:0)
   ATP + 8 CoA + 7 FAD + 7 H2O + Hexadecanoate (n-C16:0) + 7 NAD+ => 8 Acetyl-CoA + AMP + 7 FADH2 + 7 H+ + 7 NADH + Diphosphate  (cytosol)
   Genes: LGNGDG_02676
   MetaNetX MNXR99257

15. Fatty acid synthase  n C180, EC 2.3.1.85
   3 H+ + Hexadecanoate (n-C16:0) + Malonyl CoA + 2 NADPH => CO2 + CoA + H2O + 2 NADP+ + Octadecanoate (n-C18:0)  (cytosol)
   Genes: LGNGDG_01274 or LGNGDG_02418
   MetaNetX MNXR99402

16. Fatty acid oxidation (octadecanoate)
   ATP + 9 CoA + 8 FAD + 8 H2O + 8 NAD+ + Octadecanoate (n-C18:0) => 9 Acetyl-CoA + AMP + 8 FADH2 + 8 H+ + 8 NADH + Diphosphate  (cytosol)
   Genes: LGNGDG_02676
   MetaNetX MNXR99259

17. Fatty acid synthase  n C181
   4 H+ + Hexadecanoate (n-C16:0) + Malonyl CoA + 3 NADPH + O2 => CO2 + CoA + 3 H2O + 3 NADP+ + Octadecenoate (n-C18:1)  (cytosol)
   Genes: LGNGDG_02418
   MetaNetX MNXR99406

18. FAO10
   ATP + 9 CoA + 7 FAD + 8 H2O + 8 NAD+ + Octadecenoate (n-C18:1) => 9 Acetyl-CoA + AMP + 7 FADH2 + 8 H+ + 8 NADH + Diphosphate  (cytosol)
   Genes: LGNGDG_02676
   MetaNetX MNXR99246

19. Fatty acid synthase  n C161
   4 H+ + Malonyl CoA + 3 NADPH + O2 + Tetradecanoate (n-C14:0) => CO2 + CoA + 3 H2O + Hexadecenoate (n-C16:1) + 3 NADP+  (cytosol)
   Genes: LGNGDG_02418
   MetaNetX MNXR99400

20. FAO11
   ATP + 8 CoA + 6 FAD + 7 H2O + Hexadecenoate (n-C16:1) + 7 NAD+ => 8 Acetyl-CoA + AMP + 6 FADH2 + 7 H+ + 7 NADH + Diphosphate  (cytosol)
   Genes: LGNGDG_02676
   MetaNetX MNXR99247

21. HDECH
   1-hexadecanoyl-sn-glycerol 3-phosphate + H2O <=> Glycerol 3-phosphate + 3 H+ + Hexadecenoate (n-C16:1)  (cytosol)

22. Long-Chain-Fatty-Acid Coenzyme A Ligase
   ATP + CoA + Dodecanoate (n-C12:0) => AMP + Dodecanoyl-CoA (n-C12:0CoA) + Diphosphate  (cytosol)
   Genes: LGNGDG_02469

23. 3 hydroxyacyl CoA dehydratase  3 hydroxy  11Z  octadecenyl CoA
   3 hydroxy 11Z octadecenyl CoA <=> H2O + Trans cis octadeca 2 11 dienoyl CoA  (cytosol)
   Genes: LGNGDG_02544

24. Acyl CoA dehydrogenase  vaccenyl CoA
   FAD + Vaccenyl coenzyme A <=> FADH2 + Trans cis octadeca 2 11 dienoyl CoA  (cytosol)

25. 3 hydroxyacyl CoA dehydratase  3 hydroxy  9Z  hexadecenyl CoA
   S 3 hydroxy 9Z hexadecenyl CoA <=> H2O + (E)-hexadec-2-enoyl-CoA  (cytosol)
   Genes: LGNGDG_02544

26. Acyl CoA dehydrogenase  cis hexadec 9 enoyl CoA
   FAD + Hexadecenoyl-CoA (n-C16:1CoA) <=> FADH2 + (E)-hexadec-2-enoyl-CoA  (cytosol)

27. 3 hydroxyacyl CoA dehydratase  3 hydroxy  7Z  tetradecenyl CoA
   S 3 hydroxy 7Z tetradecenyl CoA <=> H2O + Trans cis tetradeca 2 7 dienoyl CoA  (cytosol)
   Genes: LGNGDG_02544

28. Acyl CoA dehydrogenase  cis tetradec 7 enoyl CoA
   FAD + Tetradecenoyl-CoA (n-C14:1CoA) <=> FADH2 + Trans cis tetradeca 2 7 dienoyl CoA  (cytosol)

29. 3 hydroxyacyl CoA dehydratase  3 hydroxy  5Z  dodedecenyl CoA
   S 3 hydroxy 5Z dodedecenyl CoA <=> Trans cis dodedeca 2 5 dienoyl CoA + H2O  (cytosol)
   Genes: LGNGDG_02544

30. Acyl CoA dehydrogenase  cis dodedec 5 enoyl CoA  C121d5
   FAD + Cis dodedec 5 enoyl CoA <=> FADH2 + Trans cis dodedeca 2 5 dienoyl CoA  (cytosol)

31. 3 hydroxyacyl CoA dehydratase  3 hydroxy  7Z  hexadecenyl CoA
   S 3 hydroxy 7Z hexadecenyl CoA <=> H2O + Trans cis hexadeca 2 7 dienoyl CoA  (cytosol)
   Genes: LGNGDG_02544

32. Acyl CoA dehydrogenase  cis hexadec 7 enoyl CoA
   FAD + Cis hexadec 7 enoyl CoA <=> FADH2 + Trans cis hexadeca 2 7 dienoyl CoA  (cytosol)

33. 3 hydroxyacyl CoA dehydratase  3 hydroxy  5Z  tetradecenyl CoA
   3-hydroxy-(5Z)-dodecenoyl-CoA <=> H2O + Trans cis tetradeca 2 5 dienoyl CoA  (cytosol)
   Genes: LGNGDG_02544

34. Acyl CoA dehydrogenase  cis tetradec 5 enoyl CoA
   FAD + Cis tetradec 5 enoyl CoATetradecenoyl CoA n C141d5CoA <=> FADH2 + Trans cis tetradeca 2 5 dienoyl CoA  (cytosol)

35. 3 hydroxyacyl CoA dehydratase  3 hydroxy  6Z  octadecenyl CoA
   S 3 hydroxy 6Z octadecenyl CoA <=> H2O + Trans cis octadeca 2 6 dienoyl CoA  (cytosol)
   Genes: LGNGDG_02544

36. Acyl CoA dehydrogenase  petroselenyl CoA
   FAD + Petroselenic coenzyme A <=> FADH2 + Trans cis octadeca 2 6 dienoyl CoA  (cytosol)

37. 3 hydroxyacyl CoA dehydratase  3 hydroxy  4Z  hexadecenyl CoA
   S 3 hydroxy 4Z hexadecenyl CoA <=> H2O + Trans cis hexadeca 2 4 dienoyl CoA  (cytosol)
   Genes: LGNGDG_02544

38. Acyl CoA dehydrogenase  cis hexadec 4 enoyl CoA
   FAD + Cis hexadec 4 enoyl CoA <=> FADH2 + Trans cis hexadeca 2 4 dienoyl CoA  (cytosol)

39. 3 hydroxyacyl CoA dehydratase  3 hydroxy  9Z 12Z  octadec dienyl CoA
   S 3 hydroxy 9Z 12Z octadecedienyl CoA <=> H2O + Trans cis cis octadeca 2 9 12 trienoyl CoA  (cytosol)
   Genes: LGNGDG_02544

40. Acyl CoA dehydrogenase  linoleic coenzyme A
   FAD + Linoleic coenzyme A <=> FADH2 + Trans cis cis octadeca 2 9 12 trienoyl CoA  (cytosol)

41. 3 hydroxyacyl CoA dehydratase  3 hydroxy  7Z 10Z  hexadec dienyl CoA
   3-hydroxy-(7Z,10Z)-hexadecadienoyl-CoA <=> H2O + Trans cis cis hexadeca 2 7 10 trienoyl CoA  (cytosol)
   Genes: LGNGDG_02544

42. Acyl CoA dehydrogenase  cis cis hexadec 7 10 dienoyl CoA
   FAD + Cis cis hexadec 7 10 dienoyl CoA <=> FADH2 + Trans cis cis hexadeca 2 7 10 trienoyl CoA  (cytosol)

43. 3 hydroxyacyl CoA dehydratase  3 hydroxy  5Z 8Z  tetradec dienyl CoA
   S 3 hydroxy 5Z 8Z tetradecedienyl CoA <=> H2O + Trans cis cis tetradec 2 5 8 trienoyl CoA  (cytosol)
   Genes: LGNGDG_02544

44. Acyl CoA dehydrogenase  cis cis tetradec 5 8 dienoyl CoA
   FAD + Cis cis tetradec 5 8 dienoyl CoA <=> FADH2 + Trans cis cis tetradec 2 5 8 trienoyl CoA  (cytosol)

45. 3 hydroxyacyl CoA dehydratase  3 hydroxy  6Z  dodedecenyl CoA
   S 3 hydroxy 6Z dodedecenyl CoA <=> Trans cis dodedec 2 6 dienoyl CoA + H2O  (cytosol)
   Genes: LGNGDG_02544

46. 3 hydroxyacyl CoA dehydratase  3 hydroxy  4Z  decenyl CoA
   3 Hydroxy 4Z decenoyl CoA <=> 2 trans 4 cis decadienoyl CoA + H2O  (cytosol)
   Genes: LGNGDG_02544

47. Acyl CoA dehydrogenase  4 cis decenoyl CoA
   FAD + 4 cis decenoyl CoA <=> FADH2 + 2 trans 4 cis decadienoyl CoA  (cytosol)

48. Fatty acid  CoA ligase  tetradecenoate, EC 6.2.1.3
   ATP + CoA + Tetradecenoate (n-C14:1) => AMP + Diphosphate + Tetradecenoyl-CoA (n-C14:1CoA)  (cytosol)
   Genes: LGNGDG_02469
   MetaNetX MNXR99148

49. Fatty acid CoA ligase  octadecenoate transport via vectoral Co A coupling
   ATP [cytosol] + CoA [cytosol] + H+ [periplasm] + Vaccenic acid [periplasm] => AMP [cytosol] + H+ [cytosol] + Diphosphate [cytosol] + Vaccenyl coenzyme A [cytosol]
   Genes: LGNGDG_02469

50. Palmitoyl Coenzyme A Hydrolase
   H2O + Vaccenyl coenzyme A => CoA + H+ + Vaccenic acid  (cytosol)
   Genes: LGNGDG_02177

51. Fatty acid CoA ligase  petroselenic acid transport via vectoral Co A coupling
   ATP [cytosol] + CoA [cytosol] + H+ [periplasm] + Petroselaidic acid [periplasm] => AMP [cytosol] + H+ [cytosol] + Diphosphate [cytosol] + Petroselenic coenzyme A [cytosol]
   Genes: LGNGDG_02469

52. Fatty acid CoA ligase  linoleic acid transport via vectoral Co A coupling
   ATP [cytosol] + CoA [cytosol] + H+ [periplasm] + Linoleic acid (all cis C18:2) n-6 [periplasm] => AMP [cytosol] + H+ [cytosol] + Linoleic coenzyme A [cytosol] + Diphosphate [cytosol]
   Genes: LGNGDG_02469

53. Linoleoyl-CoA hydrolase (18:2(9Z,12Z)), EC 3.1.2.2
   H2O + Linoleic coenzyme A => CoA + H+ + Linoleic acid (all cis C18:2) n-6  (cytosol)
   Genes: LGNGDG_02177
   Rhea 40143, 40144; KEGG R08177; MetaNetX MNXR99136

54. Fatty acid  CoA ligase  hexanoate
   ATP + CoA + Hexanoate (n-C6:0) => AMP + Hexanoyl-CoA (n-C6:0CoA) + Diphosphate  (cytosol)
   Genes: LGNGDG_02469

55. Fatty acid  CoA ligase  heptanoate transport via vectoral Co A coupling
   ATP [cytosol] + CoA [cytosol] + H+ [periplasm] + Heptanoate [periplasm] => AMP [cytosol] + H+ [cytosol] + Heptanoyl-COA [cytosol] + Diphosphate [cytosol]
   Genes: LGNGDG_02469

56. Acyl CoA dehydrogenase  heptanoyl CoA
   FAD + Heptanoyl-COA <=> FADH2 + Hep 2 enoyl CoA  (cytosol)

57. 3 hydroxyacyl CoA dehydratase  3 hydroxyheptanoyl CoA
   H2O + Hep 2 enoyl CoA <=> 3 Hydroxyheptanoyl CoA  (cytosol)
   Genes: LGNGDG_02544

58. 3 hydroxyacyl CoA dehydrogenase   3 oxoheptaryl CoA
   3 Hydroxyheptanoyl CoA + NAD+ => 3 oxoheptanoyl CoA + H+ + NADH  (cytosol)
   Genes: LGNGDG_00532

59. Acetyl CoA C acyltransferase  3 oxoheptaryl CoA
   3 oxoheptanoyl CoA + CoA => Acetyl-CoA + Pentanoyl-CoA  (cytosol)
   Genes: LGNGDG_02490

60. Fatty acid CoA thioesterase  pentanoate
   H2O + Pentanoyl-CoA => CoA + H+ + Pentanoate  (cytosol)
   Genes: LGNGDG_02177

61. Fatty acid  CoA ligase  pentanoate
   ATP + CoA + Pentanoate => AMP + Diphosphate + Pentanoyl-CoA  (cytosol)
   Genes: LGNGDG_02469

62. Fatty acid CoA thioesterase  heptanoate
   H2O + Heptanoyl-COA => CoA + H+ + Heptanoate  (cytosol)
   Genes: LGNGDG_02177

63. Acyl-CoA synthetase (7:0)
   ATP + CoA + Heptanoate => AMP + Heptanoyl-COA + Diphosphate  (cytosol)
   Genes: LGNGDG_01436 or LGNGDG_02469

64. Fatty acid  CoA ligase  nonanoic acid transport via vectoral Co A coupling
   ATP [cytosol] + CoA [cytosol] + H+ [periplasm] + Nonanoate [periplasm] => AMP [cytosol] + H+ [cytosol] + Nonanoyl CoA [cytosol] + Diphosphate [cytosol]
   Genes: LGNGDG_02469

65. Acyl CoA dehydrogenase  nonanoyl CoA
   FAD + Nonanoyl CoA <=> FADH2 + Nona 2 enoyl CoA  (cytosol)

66. 3 hydroxyacyl CoA dehydratase  3 hydroxynonanoyl CoA
   H2O + Nona 2 enoyl CoA <=> 3 Hydroxynonanoyl CoA  (cytosol)
   Genes: LGNGDG_02544

67. 3 hydroxyacyl CoA dehydrogenase  3 oxononaryl CoA
   3 Hydroxynonanoyl CoA + NAD+ => 3 Oxononanoyl CoA + H+ + NADH  (cytosol)
   Genes: LGNGDG_00532

68. Acetyl CoA C acyltransferase  3 oxononaryl CoA
   3 Oxononanoyl CoA + CoA => Acetyl-CoA + Heptanoyl-COA  (cytosol)
   Genes: LGNGDG_02490

69. Fatty acid CoA thioesterase  nonanoate
   H2O + Nonanoyl CoA => CoA + H+ + Nonanoate  (cytosol)
   Genes: LGNGDG_02177

70. Fatty acid  CoA ligase  nonanoic acid
   ATP + CoA + Nonanoate => AMP + Nonanoyl CoA + Diphosphate  (cytosol)
   Genes: LGNGDG_02469

71. Fatty acid  CoA ligase  Phenyl decanoate transport via vectoral Co A coupling
   ATP [cytosol] + CoA [cytosol] + H+ [periplasm] + 10 Phenyldecanoic acid [periplasm] => AMP [cytosol] + H+ [cytosol] + Phenyl Decanoyl CoA Phe C100CoA [cytosol] + Diphosphate [cytosol]
   Genes: LGNGDG_02469

72. Acyl CoA dehydrogenase  Phenyldecanoyl CoA
   FAD + Phenyl Decanoyl CoA Phe C100CoA <=> FADH2 + Phenyl deca 2 enoyl CoA  (cytosol)
   Genes: LGNGDG_01227

73. 3 hydroxyacyl CoA dehydratase  3 hydroxyphenyldecanoyl CoA
   H2O + Phenyl deca 2 enoyl CoA <=> 3 Hydroxyphenyldecanoyl CoA  (cytosol)
   Genes: LGNGDG_02544

74. 3 hydroxyacyl CoA dehydrogenase  3 oxophenydecanoyl CoA
   3 Hydroxyphenyldecanoyl CoA + NAD+ => 3 Oxophenyldecanoyl CoA + H+ + NADH  (cytosol)

75. Fatty acid  CoA ligase  Phenyl pentanoate transport via vectoral Co A coupling
   ATP [cytosol] + CoA [cytosol] + H+ [periplasm] + 5 phenylvaleric acid [periplasm] => AMP [cytosol] + H+ [cytosol] + Diphosphate [cytosol] + Phenyl Pentanoyl CoA Phe C50CoA [cytosol]
   Genes: LGNGDG_02469

76. Acyl CoA dehydrogenase  Phenylpentanoyl CoA
   FAD + Phenyl Pentanoyl CoA Phe C50CoA <=> FADH2 + Phenyl pent 2 enoyl CoA  (cytosol)
   Genes: LGNGDG_01227

77. 3 hydroxyacyl CoA dehydratase  3 hydroxyphenylpentanoyl CoA
   H2O + Phenyl pent 2 enoyl CoA <=> 3 Hydroxyphenylpentanoyl CoA  (cytosol)
   Genes: LGNGDG_02544

78. 3 hydroxyacyl CoA dehydrogenase  3 oxophenypentanoyl CoA
   3 Hydroxyphenylpentanoyl CoA + NAD+ => 3 Oxophenylpentanoyl CoA + H+ + NADH  (cytosol)

79. Acetyl CoA C acyltransferase  3 oxophenylpentaoyl CoA
   3 Oxophenylpentanoyl CoA + CoA => Acetyl-CoA + 3 Phenyl propionyl CoA Phe C30 CoA  (cytosol)

80. Acyl CoA dehydrogenase  Phenylpropionyl CoA
   FAD + 3 Phenyl propionyl CoA Phe C30 CoA <=> FADH2 + Cinnamoyl CoA  (cytosol)
   Genes: LGNGDG_01227

81. Cinnamoyl CoA Hydrolase
   Cinnamoyl CoA + H2O => Trans-Cinnamate + CoA + H+  (cytosol)

82. Fatty acid  CoA ligase  Phenyl hexanoate transport via vectoral Co A coupling
   ATP [cytosol] + CoA [cytosol] + H+ [periplasm] + 6 Phenylhexanoic acid [periplasm] => AMP [cytosol] + H+ [cytosol] + Phenyl Hexanoyl CoA Phe C160CoA [cytosol] + Diphosphate [cytosol]
   Genes: LGNGDG_02469

83. Acyl CoA dehydrogenase  Phenylhexanoyl CoA
   FAD + Phenyl Hexanoyl CoA Phe C160CoA <=> FADH2 + Phenyl hexa 2 enoyl CoA  (cytosol)
   Genes: LGNGDG_01227

84. 3 hydroxyacyl CoA dehydratase  3 hydroxyphenylhexanoyl CoA
   H2O + Phenyl hexa 2 enoyl CoA <=> 3 Hydroxyphenylhexanoyl CoA  (cytosol)
   Genes: LGNGDG_02544

85. 3 hydroxyacyl CoA dehydrogenase  3 oxophenyhexanoyl CoA
   3 Hydroxyphenylhexanoyl CoA + NAD+ => 3 Oxophenylhexanoyl CoA + H+ + NADH  (cytosol)

86. Acetyl CoA C acyltransferase  3 oxophenylhexanoyl CoA
   3 Oxophenylhexanoyl CoA + CoA => Acetyl-CoA + 4 Phenyl butyryl CoA Phe C4CoA  (cytosol)

87. Acyl CoA dehydrogenase  Phenylbutyryl CoA
   FAD + 4 Phenyl butyryl CoA Phe C4CoA <=> FADH2 + 4 Phenyl but 2 enoyl CoA  (cytosol)
   Genes: LGNGDG_01227

88. 3 hydroxyacyl CoA dehydratase  3 hydroxyphenylbutyryl CoA
   H2O + 4 Phenyl but 2 enoyl CoA <=> 3 Hydroxyphenylbutanoyl CoA  (cytosol)
   Genes: LGNGDG_02544

89. 3 hydroxyacyl CoA dehydrogenase  3 oxophenybutyryl CoA
   3 Hydroxyphenylbutanoyl CoA + NAD+ => 3 Oxophenylbutanoyl CoA + H+ + NADH  (cytosol)

90. Fatty acid  CoA ligase  Phenyl heptanoate transport via vectoral Co A coupling
   ATP [cytosol] + CoA [cytosol] + H+ [periplasm] + 7 Phenylheptanoic acid [periplasm] => AMP [cytosol] + H+ [cytosol] + Phenyl Heptanoyl CoA Phe C70CoA [cytosol] + Diphosphate [cytosol]
   Genes: LGNGDG_02469

91. Acyl CoA dehydrogenase  Phenylheptanoyl CoA
   FAD + Phenyl Heptanoyl CoA Phe C70CoA <=> FADH2 + Phenyl hepta 2 enoyl CoA  (cytosol)
   Genes: LGNGDG_01227

92. 3 hydroxyacyl CoA dehydratase  3 hydroxyphenylheptanoyl CoA
   H2O + Phenyl hepta 2 enoyl CoA <=> 3 Hydroxyphenylheptanoyl CoA  (cytosol)
   Genes: LGNGDG_02544

93. 3 hydroxyacyl CoA dehydrogenase  3 oxophenyheptanoyl CoA
   3 Hydroxyphenylheptanoyl CoA + NAD+ => 3 Oxophenylheptanoyl CoA + H+ + NADH  (cytosol)

94. Fatty acid  CoA ligase  Phenyl octanoate transport via vectoral Co A coupling
   ATP [cytosol] + CoA [cytosol] + H+ [periplasm] + 8 Phenyloctanoic acid [periplasm] => AMP [cytosol] + H+ [cytosol] + Phenyl Octanoyl CoA Phe C80CoA [cytosol] + Diphosphate [cytosol]
   Genes: LGNGDG_02469

95. Acyl CoA dehydrogenase  Phenyloctanoyl CoA
   FAD + Phenyl Octanoyl CoA Phe C80CoA <=> FADH2 + Phenyl octa 2 enoyl CoA  (cytosol)
   Genes: LGNGDG_01227

96. 3 hydroxyacyl CoA dehydratase  3 hydroxyphenyloctanoyl CoA
   H2O + Phenyl octa 2 enoyl CoA <=> 3 Hydroxyphenyloctanoyl CoA  (cytosol)
   Genes: LGNGDG_02544

97. 3 hydroxyacyl CoA dehydrogenase  3 oxophenyoctanoyl CoA
   3 Hydroxyphenyloctanoyl CoA + NAD+ => 3 Oxophenyloctanoyl CoA + H+ + NADH  (cytosol)

98. Fatty acid  CoA ligase  Phenyl nonanoate transport via vectoral Co A coupling
   ATP [cytosol] + CoA [cytosol] + H+ [periplasm] + 9 Phenylnonanoic acid [periplasm] => AMP [cytosol] + H+ [cytosol] + Phenyl nonanoyl CoA Phe C90CoA [cytosol] + Diphosphate [cytosol]
   Genes: LGNGDG_02469

99. Acyl CoA dehydrogenase  Phenylnonanoyl CoA
   FAD + Phenyl nonanoyl CoA Phe C90CoA <=> FADH2 + Phenyl nona 2 enoyl CoA  (cytosol)
   Genes: LGNGDG_01227

100. 3 hydroxyacyl CoA dehydratase  3 hydroxyphenylnonanoyl CoA
   H2O + Phenyl nona 2 enoyl CoA <=> 3 Hydroxyphenylnonanoyl CoA  (cytosol)
   Genes: LGNGDG_02544

101. 3 hydroxyacyl CoA dehydrogenase  3 oxophenynonanoyl CoA
   3 Hydroxyphenylnonanoyl CoA + NAD+ => 3 Oxophenylnonanoyl CoA + H+ + NADH  (cytosol)

102. 3 hydroxyacyl CoA dehydrogenase  3 oxo  11Z  octadecenyl CoA
   3 hydroxy 11Z octadecenyl CoA + NAD+ => 3 oxo 11Z octadecenyl CoA + H+ + NADH  (cytosol)
   Genes: LGNGDG_00532

103. Acetyl CoA C acyltransferase  cis hexadec 9 enoyl CoA
   3 oxo 11Z octadecenyl CoA + CoA => Acetyl-CoA + Hexadecenoyl-CoA (n-C16:1CoA)  (cytosol)
   Genes: LGNGDG_02490

104. 3 hydroxyacyl CoA dehydrogenase  3 oxo  9Z  hexadecenyl CoA
   S 3 hydroxy 9Z hexadecenyl CoA + NAD+ => 3 oxo 9Z hexadecenyl CoA + H+ + NADH  (cytosol)
   Genes: LGNGDG_00532

105. Acetyl CoA C acyltransferase  cis tetradec 7 enoyl CoA
   3 oxo 9Z hexadecenyl CoA + CoA => Acetyl-CoA + Tetradecenoyl-CoA (n-C14:1CoA)  (cytosol)
   Genes: LGNGDG_02490

106. 3 hydroxyacyl CoA dehydrogenase  3 oxo  7Z  tetradecenyl CoA
   S 3 hydroxy 7Z tetradecenyl CoA + NAD+ => 3 oxo 7Z tetradecenyl CoA + H+ + NADH  (cytosol)
   Genes: LGNGDG_00532

107. Acetyl CoA C acyltransferase  cis dodedec 5 enoyl CoA  C121d5
   3 oxo 7Z tetradecenyl CoA + CoA => Acetyl-CoA + Cis dodedec 5 enoyl CoA  (cytosol)
   Genes: LGNGDG_02490

108. 3 hydroxyacyl CoA dehydrogenase  3 oxo  5Z  dodedecenyl CoA
   S 3 hydroxy 5Z dodedecenyl CoA + NAD+ => 3 oxo 5Z dodedecenyl CoA + H+ + NADH  (cytosol)
   Genes: LGNGDG_00532

109. Acetyl CoA C acyltransferase  cis dec 3 enoyl CoA  C101d3
   CoA + 3 oxo 5Z dodedecenyl CoA => Acetyl-CoA + 1-decanoyl-CoA  (cytosol)
   Genes: LGNGDG_02490

110. Decenyl coa cis trans isomerization  cis dec 3 enoyl CoA
   1-decanoyl-CoA => Trans-Dec-2-enoyl-CoA  (cytosol)

111. 3 hydroxyacyl CoA dehydrogenase  3 oxo  9Z  octadecenyl CoA
   S 3 hydroxy 9Z octadecenyl CoA + NAD+ => 3 oxo 9Z octadecenyl CoA + H+ + NADH  (cytosol)
   Genes: LGNGDG_00532

112. Acetyl CoA C acyltransferase  cis hexadec 7 enoyl CoA
   3 oxo 9Z octadecenyl CoA + CoA => Acetyl-CoA + Cis hexadec 7 enoyl CoA  (cytosol)
   Genes: LGNGDG_02490

113. 3 hydroxyacyl CoA dehydrogenase  3 oxo  7Z  hexadecenyl CoA
   S 3 hydroxy 7Z hexadecenyl CoA + NAD+ => 3 oxo 7Z hexadecenyl CoA + H+ + NADH  (cytosol)
   Genes: LGNGDG_00532

114. Acetyl CoA C acyltransferase  cis tetradec 5 enoyl CoA
   3 oxo 7Z hexadecenyl CoA + CoA => Acetyl-CoA + Cis tetradec 5 enoyl CoATetradecenoyl CoA n C141d5CoA  (cytosol)
   Genes: LGNGDG_02490

115. 3 hydroxyacyl CoA dehydrogenase  3 oxo  5Z  tetradecenyl CoA
   3-hydroxy-(5Z)-dodecenoyl-CoA + NAD+ => 3 oxo 5Z tetradecenyl CoA + H+ + NADH  (cytosol)
   Genes: LGNGDG_00532

116. Acetyl CoA C acyltransferase  cis dodedec 3 enoyl CoA  C121d3
   3 oxo 5Z tetradecenyl CoA + CoA => Acetyl-CoA + Cis dodedec 3 enoyl CoAdodedecenoyl CoA n C121d3CoA  (cytosol)
   Genes: LGNGDG_02490

117. Dodecenyl coa cis trans isomerization  cis dodec 3 enoyl CoA
   Cis dodedec 3 enoyl CoAdodedecenoyl CoA n C121d3CoA => Trans-Dodec-2-enoyl-CoA  (cytosol)

118. 3 hydroxyacyl CoA dehydrogenase  3 oxo  6Z  octadecenyl CoA
   S 3 hydroxy 6Z octadecenyl CoA + NAD+ => 3 oxo 6Z octadecenyl CoA + H+ + NADH  (cytosol)
   Genes: LGNGDG_00532

119. Acetyl CoA C acyltransferase  cis hexadec 4 enoyl CoA
   3 oxo 6Z octadecenyl CoA + CoA => Acetyl-CoA + Cis hexadec 4 enoyl CoA  (cytosol)
   Genes: LGNGDG_02490

120. 3 hydroxyacyl CoA dehydrogenase  3 oxo  4Z  hexadecenyl CoA
   S 3 hydroxy 4Z hexadecenyl CoA + NAD+ => 3 oxo 4Z hexadecenyl CoA + H+ + NADH  (cytosol)
   Genes: LGNGDG_00532

121. Acetyl CoA C acyltransferase  cis tetradec 2 enoyl CoA
   3 oxo 4Z hexadecenyl CoA + CoA => Acetyl-CoA + Cis tetradec 2 enoyl CoATetradecenoyl CoA n C141 2Z CoA  (cytosol)
   Genes: LGNGDG_02490

122. Cis trans enoyl CoA isomerase  cis tetradec 2 enoyl CoA
   Cis tetradec 2 enoyl CoATetradecenoyl CoA n C141 2Z CoA <=> Trans-Tetradec-2-enoyl-CoA  (cytosol)

123. 3 hydroxyacyl CoA dehydrogenase  3 oxo  9Z 12Z  octadec dienyl CoA
   S 3 hydroxy 9Z 12Z octadecedienyl CoA + NAD+ => 3 oxo 9Z 12Z octadec dienyl CoA + H+ + NADH  (cytosol)
   Genes: LGNGDG_00532

124. Acetyl CoA C acyltransferase  cis cis hexadec 7 10 dienoyl CoA
   3 oxo 9Z 12Z octadec dienyl CoA + CoA => Acetyl-CoA + Cis cis hexadec 7 10 dienoyl CoA  (cytosol)
   Genes: LGNGDG_02490

125. 3 hydroxyacyl CoA dehydrogenase  3 oxo  7Z 10Z  hexadec dienyl CoA
   3-hydroxy-(7Z,10Z)-hexadecadienoyl-CoA + NAD+ => 3-oxo-(7Z,10Z)-hexadecadienoyl-CoA + H+ + NADH  (cytosol)
   Genes: LGNGDG_00532

126. Acetyl CoA C acyltransferase  cis cis tetradec 5 8 dienoyl CoA
   3-oxo-(7Z,10Z)-hexadecadienoyl-CoA + CoA => Acetyl-CoA + Cis cis tetradec 5 8 dienoyl CoA  (cytosol)
   Genes: LGNGDG_02490

127. 3 hydroxyacyl CoA dehydrogenase  3 oxo  5Z 8Z  tetradec dienyl CoA
   S 3 hydroxy 5Z 8Z tetradecedienyl CoA + NAD+ => 3 oxo 5Z 8Z tetradec dienyl CoA + H+ + NADH  (cytosol)
   Genes: LGNGDG_00532

128. Acetyl CoA C acyltransferase  cis cis dodedec 3 6 dienoyl CoA
   3 oxo 5Z 8Z tetradec dienyl CoA + CoA => Acetyl-CoA + Cis cis dodedec 3 6 dienoyl CoA  (cytosol)
   Genes: LGNGDG_02490

129. Cis trans isomerization  cis trans isomerization  3Z 6Z dodec dienoyl CoA
   Cis cis dodedec 3 6 dienoyl CoA => Trans cis dodedec 2 6 dienoyl CoA  (cytosol)

130. 3 hydroxyacyl CoA dehydrogenase  3 oxo  6Z  dodedecenyl CoA
   S 3 hydroxy 6Z dodedecenyl CoA + NAD+ => 3 oxo 6Z dodedecenyl CoA + H+ + NADH  (cytosol)
   Genes: LGNGDG_00532

131. Acetyl CoA C acyltransferase  4 cis decenoyl CoA
   3 oxo 6Z dodedecenyl CoA + CoA => Acetyl-CoA + 4 cis decenoyl CoA  (cytosol)
   Genes: LGNGDG_02490

132. 3 hydroxyacyl CoA dehydrogenase  3 oxo  4Z  decenyl CoA
   3 Hydroxy 4Z decenoyl CoA + NAD+ => 3 oxo 4Z decenoyl CoA + H+ + NADH  (cytosol)
   Genes: LGNGDG_00532

133. Malonyl-CoA Decarboxylase cytoplasmic, EC 4.1.1.9
   H+ + Malonyl CoA => Acetyl-CoA + CO2  (cytosol)
   Genes: LGNGDG_01580 or LGNGDG_04887
   Rhea 18781, 18782; KEGG R00233; MetaNetX MNXR101412

Genes: LGNGDG_01227, LGNGDG_02544, LGNGDG_02177, LGNGDG_02469, LGNGDG_01436, LGNGDG_02676, LGNGDG_01274, LGNGDG_02418, LGNGDG_00532, LGNGDG_02490, LGNGDG_01580, LGNGDG_04887

Subsystem: Fatty Acid Metabolism